ecoli_ac (vandanparmar/PartIIIProject), a genome-scale metabolic model of an organism or community that the file does not name: subsystems with one or two reactions
The model file names no subsystems; reactions are grouped by the subsystem or pathway that their identifiers have in BiGG, VMH, KEGG or MetaCyc, so a group may be only a fragment of its pathway.

Benzoate degradation
1. 3-oxoadipyl-CoA thiolase (3OXCOAT), EC 2.3.1.16, 2.3.1.174
   Coenzyme A + 3-Oxoadipyl-CoA -> Acetyl-CoA + Succinyl-CoA  (cytosol)

Alternate Carbon
1. Aconitate isomerase (spontaneous) (ACONIs), EC 5.3.3.7
   acon-T <-> acon-C  (cytosol)
2. Trans-aconitate methyltransferase (ACONMT), EC 2.1.1.144
   acon-T + S-Adenosyl-L-methionine -> E-3-carboxy-2-pentenedioate 6-methyl ester + S-Adenosyl-L-homocysteine  (cytosol)

Biomass and maintenance functions
1. ATP maintenance requirement (ATPM), EC 3.6.1.15, 3.6.1.3, 3.6.1.5
   ATP C10H12N5O13P3 + H2O -> ADP C10H12N5O10P2 + H+ + Phosphate  (cytosol)
2. Nucleoside-triphosphatase (ATP) (NTP1), EC 3.6.1.15, 3.6.1.3, 3.6.1.5
   ATP C10H12N5O13P3 + H2O -> ADP C10H12N5O10P2 + H+ + Phosphate  (cytosol)

Glycine, serine and threonine metabolism
1. Betaine-aldehyde dehydrogenase (BETALDHx), EC 1.2.1.8
   H2O + Nicotinamide adenine dinucleotide + Betaine aldehyde -> 2 H+ + Nicotinamide adenine dinucleotide - reduced + Glycine betaine  (cytosol)

Alternate Carbon and Nitrogen source, Amines and Polyamines Metabolism
1. Betaine-aldehyde dehydrogenase (BETALDHy), EC 1.2.1.8
   H2O + Nicotinamide adenine dinucleotide phosphate + Betaine aldehyde -> 2 H+ + Nicotinamide adenine dinucleotide phosphate - reduced + Glycine betaine  (cytosol)

ROS Detoxification
1. Catalase (CAT), EC 1.11.1.21, 1.11.1.6
   2 Hydrogen peroxide -> 2 H2O + O2  (cytosol)
2. Superoxide dismutase (SPODM), EC 1.15.1.1
   2 H+ + 2 Superoxide anion -> O2 + Hydrogen peroxide  (cytosol)

Other Amino Acid Metabolism
1. Choline dehydrogenase (CHOLD), EC 1.1.1, 1.1.1.1
   Nicotinamide adenine dinucleotide + Choline C5H14NO -> H+ + Nicotinamide adenine dinucleotide - reduced + Betaine aldehyde  (cytosol)

Sulfite metabolism
1. Cyanide sulfurtransferase (CYANST), EC 2.8.1.1
   Hydrogen cyanide + Thiosulfate -> H+ + Sulfite + Thiocyanate  (cytosol)

Iron uptake and metabolism
1. Flavodoxin reductase (NADPH) (FLDR2)
   Nicotinamide adenine dinucleotide phosphate - reduced + 2 Flavodoxin semi oxidized -> H+ + Nicotinamide adenine dinucleotide phosphate + 2 Flavodoxin reduced  (cytosol)

Glutathione metabolism
1. Glutathione peridoxase (GTHPi), EC 1.11.1.9
   Hydrogen peroxide + 2 Reduced glutathione -> 2 H2O + Oxidized glutathione  (cytosol)

Butanoate metabolism
1. HCO3 equilibration reaction (HCO3E), EC 4.2.1.1
   H2O + CO2 <-> H+ + Bicarbonate  (cytosol)

Ubiquinone and other terpenoid-quinone biosynthesis
1. ICHORSi
   Chorismate -> Isochorismate  (cytosol)

Respiration
1. PPK2r
   ATP C10H12N5O13P3 + Diphosphate <-> ADP C10H12N5O10P2 + Inorganic triphosphate  (cytosol)
2. PPKr
   ATP C10H12N5O13P3 + Phosphate <-> ADP C10H12N5O10P2 + Diphosphate  (cytosol)

Selenoamino acid metabolism
1. Selenophosphate synthase (SELNPS), EC 2.7.9.3
   ATP C10H12N5O13P3 + H2O + Selenide -> Phosphate + AMP C10H12N5O7P + Selenophosphate  (cytosol)

Sulfur metabolism
1. SULRi
   5 H+ + 3 Nicotinamide adenine dinucleotide phosphate - reduced + Sulfite -> 3 H2O + 3 Nicotinamide adenine dinucleotide phosphate + Hydrogen sulfide  (cytosol)

Cofactor and Prosthetic Group Metabolism
1. Hydrogen peroxide reductase (thioredoxin) (THIORDXi), EC 1.11.1.15, 1.11.1.16
   Hydrogen peroxide + Reduced thioredoxin -> 2 H2O + Oxidized thioredoxin  (cytosol)

Glycine, serine, alanine, and threonine metabolism
1. THRA2i
   athr-L -> Acetaldehyde + Glycine  (cytosol)
2. THRAi
   thr-L -> Acetaldehyde + Glycine  (cytosol)

Nucleotides and nucleic acids
1. Uricase (URIC), EC 1.7.3.3
   2 H2O + O2 + Urate C5H4N4O3 -> CO2 + Hydrogen peroxide + Allantoin  (cytosol)